One subsystem of Lplantarum.tcds.top4.gramPosN.cim8.manual (NoraBeier/cAAMsGEMs_of_SIHUMIx), a genome-scale metabolic model of an organism or community that the file does not name: 71 reactions and 44 genes.
The model file names no subsystems; reactions are grouped by the subsystem or pathway that their identifiers have in BiGG, VMH, KEGG or MetaCyc, so a group may be only a fragment of its pathway.

1. Adenine deaminase, EC 3.5.4.2
   Adenine + H2O + H+ → Hypoxanthine + Ammonium  (cytosol)
   Genes: lcl_CP039121_1_prot_QMW81846_1_290

2. Hypoxanthine phosphoribosyltransferase (Hypoxanthine), EC 2.4.2.8
   Hypoxanthine + 5-Phospho-alpha-D-ribose 1-diphosphate → IMP + Diphosphate  (cytosol)
   Genes: lcl_CP039121_1_prot_QMW84026_1_2605

3. Purine-nucleoside phosphorylase (Deoxyinosine), EC 2.4.2.1, 2.4.2.4
   Deoxyinosine + Phosphate ⇌ 2-Deoxy-D-ribose 1-phosphate + Hypoxanthine  (cytosol)

4. Thymidine phosphorylase, EC 2.4.2.2, 2.4.2.4
   Phosphate + Thymidine ⇌ 2-Deoxy-D-ribose 1-phosphate + Thymine  (cytosol)

5. Adenylate kinase, EC 2.7.4.3
   AMP + ATP ⇌ 2 ADP  (cytosol)
   Genes: lcl_CP039121_1_prot_QMW83665_1_2225

6. Adenylate cyclase, EC 4.6.1.1
   ATP → CAMP + Diphosphate  (cytosol)

7. 3',5'-cyclic-nucleotide phosphodiesterase, EC 3.1.4.17, 3.1.4.53
   CAMP + H2O → AMP + H+  (cytosol)
   Genes: lcl_CP039121_1_prot_QMW84072_1_2654

8. ADPribose diphosphatase, EC 3.6.1.13
   ADPribose + H2O → AMP + 2 H+ + Alpha-D-Ribose 5-phosphate  (cytosol)
   Genes: lcl_CP039121_1_prot_QMW82293_1_763 or lcl_CP039121_1_prot_QMW83353_1_1891 or lcl_CP039121_1_prot_QMW83776_1_2344 or lcl_CP039121_1_prot_QMW83782_1_2350

9. Adenine phosphoribosyltransferase, EC 2.4.2.7, 2.4.2.8
   Adenine + 5-Phospho-alpha-D-ribose 1-diphosphate → AMP + Diphosphate  (cytosol)
   Genes: lcl_CP039121_1_prot_QMW82657_1_1158 or lcl_CP039121_1_prot_QMW83276_1_1807 or lcl_CP039121_1_prot_QMW84078_1_2661

10. ATP amine hydrolysis (spontaneous), EC 3.5.4.17, 3.5.4.18
   ATP + H2O + H+ → ITP + Ammonium  (cytosol)
   Genes: none (spontaneous)

11. Nucleoside-triphosphatase (ITP), EC 3.6.1.5
   H2O + ITP → H+ + IDP + Phosphate  (cytosol)
   Genes: lcl_CP039121_1_prot_QMW82954_1_1469

12. Nucleoside triphosphate pyrophosphorylase (itp), EC 3.6.1.-, 3.6.1.8, 3.6.1.9
   H2O + ITP → H+ + IMP + Diphosphate  (cytosol)
   Genes: lcl_CP039121_1_prot_QMW81872_1_318

13. Cytosine deaminase, EC 3.5.4.1
   Cytosine + H2O + H+ → Ammonium + Uracil  (cytosol)
   Genes: lcl_CP039121_1_prot_QMW83955_1_2532

14. Uracil phosphoribosyltransferase, EC 2.4.2.9
   5-Phospho-alpha-D-ribose 1-diphosphate + Uracil → Diphosphate + UMP  (cytosol)
   Genes: lcl_CP039121_1_prot_QMW82340_1_811 or lcl_CP039121_1_prot_QMW83509_1_2059

15. 5'-nucleotidase (UMP), EC 3.1.3.5
   H2O + UMP → Phosphate + Uridine  (cytosol)
   Genes: lcl_CP039121_1_prot_QMW81809_1_250

16. Uridine kinase  ATPUridine, EC 2.7.1.213, 2.7.1.48
   ATP + Uridine → ADP + H+ + UMP  (cytosol)
   Genes: lcl_CP039121_1_prot_QMW82844_1_1357

17. UMP kinase, EC 2.7.4.14, 2.7.4.22, 2.7.4.4
   ATP + UMP ⇌ ADP + UDP  (cytosol)
   Genes: lcl_CP039121_1_prot_QMW83113_1_1638 or lcl_CP039121_1_prot_QMW83247_1_1776

18. Uridine kinase (GTP:Uridine), EC 2.7.1.48
   GTP + Uridine → GDP + H+ + UMP  (cytosol)
   Genes: lcl_CP039121_1_prot_QMW82844_1_1357

19. Cytidylate kinase (CMP), EC 2.7.4.14, 2.7.4.25
   ATP + CMP ⇌ ADP + CDP  (cytosol)
   Genes: lcl_CP039121_1_prot_QMW83113_1_1638

20. Nucleoside-diphosphate kinase (ATP:CDP), EC 2.7.4.6
   ATP + CDP ⇌ ADP + CTP  (cytosol)
   Genes: lcl_CP039121_1_prot_QMW84264_1_2856

21. Nucleoside-triphosphatase (CTP), EC 3.6.1.15, 3.6.1.5
   CTP + H2O → CDP + H+ + Phosphate  (cytosol)
   Genes: lcl_CP039121_1_prot_QMW82954_1_1469

22. Ribonucleoside-diphosphate reductase (CDP), EC 1.17.4.1
   CDP + Reduced thioredoxin → DCDP + H2O + Oxidized thioredoxin  (cytosol)
   Genes: lcl_CP039121_1_prot_QMW83958_1_2535 and lcl_CP039121_1_prot_QMW83959_1_2536

23. Cytidylate kinase (dCMP), EC 2.7.4.13, 2.7.4.14, 2.7.4.25
   ATP + DCMP ⇌ ADP + DCDP  (cytosol)
   Genes: lcl_CP039121_1_prot_QMW83113_1_1638

24. Nucleoside-diphosphate kinase (ATP:dCDP), EC 2.7.4.6
   ATP + DCDP ⇌ ADP + DCTP  (cytosol)
   Genes: lcl_CP039121_1_prot_QMW84264_1_2856

25. Ribonucleoside triphosphate reductase  CTP, EC 1.17.4.2
   CTP + Reduced thioredoxin → DCTP + H2O + Oxidized thioredoxin  (cytosol)
   Genes: lcl_CP039121_1_prot_QMW82156_1_617 or lcl_CP039121_1_prot_QMW82157_1_618

26. Deoxyadenylate kinase, EC 2.7.4.11, 2.7.4.13, 2.7.4.3
   ATP + DAMP ⇌ ADP + DADP  (cytosol)
   Genes: lcl_CP039121_1_prot_QMW83665_1_2225

27. Nucleoside-diphosphate kinase (ATP:dADP), EC 2.7.4.6
   ATP + DADP ⇌ ADP + DATP  (cytosol)
   Genes: lcl_CP039121_1_prot_QMW84264_1_2856

28. DATP amine hydrolysis (spontaneous)
   DATP + H2O + H+ → DITP(4-) + Ammonium  (cytosol)
   Genes: none (spontaneous)

29. Nucleoside triphosphate pyrophosphorylase (ditp), EC 3.6.1.-, 3.6.1.66
   DITP(4-) + H2O → DIMP C10H12N4O7P + H+ + Diphosphate  (cytosol)
   Genes: lcl_CP039121_1_prot_QMW81872_1_318 or lcl_CP039121_1_prot_QMW83420_1_1964

30. 5'-nucleotidase (dIMP)
   DIMP C10H12N4O7P + H2O → Deoxyinosine + Phosphate  (cytosol)

31. GTP amine hydrolysis (spontaneous)
   GTP + H2O + H+ → Ammonium + XTP  (cytosol)
   Genes: none (spontaneous)

32. Nucleoside triphosphate pyrophosphorylase (xtp), EC 3.6.1.-, 3.6.1.66
   H2O + XTP → H+ + Diphosphate + Xanthosine 5'-phosphate  (cytosol)
   Genes: lcl_CP039121_1_prot_QMW81872_1_318 or lcl_CP039121_1_prot_QMW83420_1_1964

33. 5'-nucleotidase (XMP), EC 3.1.3.5
   H2O + Xanthosine 5'-phosphate → Phosphate + Xanthosine  (cytosol)
   Genes: lcl_CP039121_1_prot_QMW81809_1_250

34. Xanthosine hydrolase, EC 3.2.2.1
   H2O + Xanthosine → D-Ribose + Xanthine  (cytosol)
   Genes: lcl_CP039121_1_prot_QMW82246_1_712 or lcl_CP039121_1_prot_QMW84159_1_2751

35. Xanthine phosphoribosyltransferase, EC 2.4.2.22, 2.4.2.8
   5-Phospho-alpha-D-ribose 1-diphosphate + Xanthine → Diphosphate + Xanthosine 5'-phosphate  (cytosol)
   Genes: lcl_CP039121_1_prot_QMW83601_1_2156

36. Guanylate cyclase, EC 4.6.1.1, 4.6.1.2
   GTP → 3',5'-Cyclic GMP + Diphosphate  (cytosol)
   Genes: lcl_CP039121_1_prot_QMW82083_1_542

37. 3',5'-cyclic-nucleotide phosphodiesterase, EC 3.1.4.17, 3.1.4.35
   3',5'-Cyclic GMP + H2O → GMP + H+  (cytosol)
   Genes: lcl_CP039121_1_prot_QMW84072_1_2654

38. Guanylate kinase (GMP:ATP), EC 2.7.4.8
   ATP + GMP ⇌ ADP + GDP  (cytosol)
   Genes: lcl_CP039121_1_prot_QMW82891_1_1404 or lcl_CP039121_1_prot_QMW83808_1_2376

39. 5'-nucleotidase (GMP), EC 3.1.3.5
   GMP + H2O → Guanosine + Phosphate  (cytosol)
   Genes: lcl_CP039121_1_prot_QMW81809_1_250

40. Guanine phosphoribosyltransferase, EC 2.4.2.22, 2.4.2.7, 2.4.2.8
   Guanine + 5-Phospho-alpha-D-ribose 1-diphosphate → GMP + Diphosphate  (cytosol)
   Genes: lcl_CP039121_1_prot_QMW82657_1_1158 or lcl_CP039121_1_prot_QMW84026_1_2605

41. Inosine hydrolase, EC 3.2.2.1, 3.2.2.2, 3.2.2.8
   H2O + Inosine → Hypoxanthine + D-Ribose  (cytosol)
   Genes: lcl_CP039121_1_prot_QMW82246_1_712 or lcl_CP039121_1_prot_QMW84159_1_2751

42. Nucleoside-diphosphate kinase (ATP:GDP), EC 2.7.4.6
   ATP + GDP ⇌ ADP + GTP  (cytosol)
   Genes: lcl_CP039121_1_prot_QMW84264_1_2856

43. Nucleoside-diphosphate kinase (ATP:UDP), EC 2.7.4.6
   ATP + UDP ⇌ ADP + UTP  (cytosol)
   Genes: lcl_CP039121_1_prot_QMW84264_1_2856

44. Ribonucleoside triphosphate reductase  UTP, EC 1.17.4.2
   Reduced thioredoxin + UTP → DUTP + H2O + Oxidized thioredoxin  (cytosol)
   Genes: lcl_CP039121_1_prot_QMW82156_1_617 or lcl_CP039121_1_prot_QMW82157_1_618

45. DUTP diphosphatase, EC 3.6.1.-, 3.6.1.23, 3.6.1.9
   DUTP + H2O → DUMP + H+ + Diphosphate  (cytosol)
   Genes: lcl_CP039121_1_prot_QMW83981_1_2559

46. Thymidylate synthase, EC 2.1.1.45
   DUMP + 5,10-Methylenetetrahydrofolate → 7,8-Dihydrofolate + DTMP  (cytosol)
   Genes: lcl_CP039121_1_prot_QMW83102_1_1627

47. DTMP kinase, EC 2.7.4.12, 2.7.4.13, 2.7.4.9
   ATP + DTMP ⇌ ADP + DTDP  (cytosol)
   Genes: lcl_CP039121_1_prot_QMW84542_1_2521

48. Nucleoside-diphosphate kinase (ATP:dTDP), EC 2.7.4.6
   ATP + DTDP ⇌ ADP + DTTP  (cytosol)
   Genes: lcl_CP039121_1_prot_QMW84264_1_2856

49. 5'-nucleotidase (dTMP), EC 3.1.3.35, 3.1.3.5, 3.1.3.89
   DTMP + H2O → Phosphate + Thymidine  (cytosol)
   Genes: lcl_CP039121_1_prot_QMW81809_1_250

50. Thymidine kinase (ATP:thymidine), EC 2.7.1.145, 2.7.1.21
   ATP + Thymidine → ADP + DTMP + H+  (cytosol)
   Genes: lcl_CP039121_1_prot_QMW83514_1_2064

51. Uridylate kinase (dUMP), EC 2.7.4.13, 2.7.4.4, 2.7.4.9
   ATP + DUMP ⇌ ADP + DUDP  (cytosol)
   Genes: lcl_CP039121_1_prot_QMW83247_1_1776 or lcl_CP039121_1_prot_QMW84126_1_2713

52. Nucleoside-diphosphate kinase (ATP:dUDP), EC 2.7.4.6
   ATP + DUDP ⇌ ADP + DUTP  (cytosol)
   Genes: lcl_CP039121_1_prot_QMW84264_1_2856

53. Nicotinate-nucleotide adenylyltransferase, EC 2.7.7.1, 2.7.7.18
   ATP + H+ + Nicotinate D-ribonucleotide ⇌ Deamino-NAD+ + Diphosphate  (cytosol)
   Genes: lcl_CP039121_1_prot_QMW82820_1_1332

54. 5'-nucleotidase (dCMP), EC 3.1.3.5, 3.1.3.89
   DCMP + H2O → Deoxycytidine + Phosphate  (cytosol)
   Genes: lcl_CP039121_1_prot_QMW81809_1_250

55. Deoxycytidine deaminase, EC 3.5.4.5
   Deoxycytidine + H2O + H+ → Deoxyuridine + Ammonium  (cytosol)

56. Deoxyuridine kinase (ATP:Deoxyuridine), EC 2.7.1.145, 2.7.1.21
   ATP + Deoxyuridine → ADP + DUMP + H+  (cytosol)
   Genes: lcl_CP039121_1_prot_QMW83514_1_2064

57. 5'-nucleotidase (CMP), EC 3.1.3.5, 3.1.3.91
   CMP + H2O → Cytidine + Phosphate  (cytosol)
   Genes: lcl_CP039121_1_prot_QMW81809_1_250

58. ATP:cytidine 5'-phosphotransferase, EC 2.7.1.213, 2.7.1.48
   ATP + Cytidine → ADP + CMP + H+  (cytosol)
   Genes: lcl_CP039121_1_prot_QMW82844_1_1357

59. Cytidine kinase (GTP), EC 2.7.1.213, 2.7.1.48
   Cytidine + GTP → CMP + GDP + H+  (cytosol)
   Genes: lcl_CP039121_1_prot_QMW82844_1_1357

60. 5'-nucleotidase (AMP), EC 3.1.3.5
   AMP + H2O → Adenosine + Phosphate  (cytosol)
   Genes: lcl_CP039121_1_prot_QMW81809_1_250

61. Nucleoside-triphosphatase (GTP), EC 3.6.1.15, 3.6.1.5, 3.6.5.1, 3.6.5.2, 3.6.5.3, 3.6.5.4, 3.6.5.5, 3.6.5.6
   GTP + H2O → GDP + H+ + Phosphate  (cytosol)
   Genes: lcl_CP039121_1_prot_QMW82954_1_1469 or lcl_CP039121_1_prot_QMW83236_1_1765 or lcl_CP039121_1_prot_QMW83688_1_2248 or lcl_CP039121_1_prot_QMW83783_1_2351 or (lcl_CP039121_1_prot_QMW83303_1_1837 and lcl_CP039121_1_prot_QMW83323_1_1860 and lcl_CP039121_1_prot_QMW83688_1_2248)

62. Nucleoside triphosphate pyrophosphorylase (gtp), EC 3.6.1.-, 3.6.1.8, 3.6.1.9
   GTP + H2O → GMP + H+ + Diphosphate  (cytosol)
   Genes: lcl_CP039121_1_prot_QMW83042_1_1563 or lcl_CP039121_1_prot_QMW83776_1_2344

63. Ribonucleoside-diphosphate reductase (ADP), EC 1.17.4.1
   ADP + Reduced thioredoxin → DADP + H2O + Oxidized thioredoxin  (cytosol)
   Genes: lcl_CP039121_1_prot_QMW83958_1_2535 and lcl_CP039121_1_prot_QMW83959_1_2536

64. Ribonucleoside-diphosphate reductase (GDP), EC 1.17.4.1
   GDP + Reduced thioredoxin → DGDP + H2O + Oxidized thioredoxin  (cytosol)
   Genes: lcl_CP039121_1_prot_QMW83958_1_2535 and lcl_CP039121_1_prot_QMW83959_1_2536

65. Deoxyguanylate kinase (dGMP:ATP), EC 2.7.4.12, 2.7.4.13, 2.7.4.8
   ATP + DGMP ⇌ ADP + DGDP  (cytosol)
   Genes: lcl_CP039121_1_prot_QMW83808_1_2376

66. Nucleoside-diphosphate kinase (ATP:dGDP), EC 2.7.4.6
   ATP + DGDP ⇌ ADP + DGTP  (cytosol)
   Genes: lcl_CP039121_1_prot_QMW84264_1_2856

67. Nucleoside triphosphate pyrophosphorylase (dgtp), EC 3.6.1.-, 3.6.1.19, 3.6.1.9
   DGTP + H2O → DGMP + H+ + Diphosphate  (cytosol)
   Genes: lcl_CP039121_1_prot_QMW83042_1_1563 or lcl_CP039121_1_prot_QMW83776_1_2344

68. 5'-nucleotidase (dGMP), EC 3.1.3.5, 3.1.3.89
   DGMP + H2O → Deoxyguanosine + Phosphate  (cytosol)
   Genes: lcl_CP039121_1_prot_QMW81809_1_250

69. Ribonucleoside-diphosphate reductase (UDP), EC 1.17.4.1
   Reduced thioredoxin + UDP → DUDP + H2O + Oxidized thioredoxin  (cytosol)
   Genes: lcl_CP039121_1_prot_QMW83958_1_2535 and lcl_CP039121_1_prot_QMW83959_1_2536

70. Ribonucleoside triphosphate reductase  ATP, EC 1.17.4.2
   ATP + Reduced thioredoxin → DATP + H2O + Oxidized thioredoxin  (cytosol)
   Genes: lcl_CP039121_1_prot_QMW82156_1_617 or lcl_CP039121_1_prot_QMW82157_1_618

71. Ribonucleoside triphosphate reductase  GTP, EC 1.17.4.2
   GTP + Reduced thioredoxin → DGTP + H2O + Oxidized thioredoxin  (cytosol)
   Genes: lcl_CP039121_1_prot_QMW82156_1_617 or lcl_CP039121_1_prot_QMW82157_1_618

Subsystem: Nucleotide Salvage Pathway